# Cardiolipin Biosynthesis CL(14:0/16:0/18:0/i-20:0) (PW201462)

Organism: Homo sapiens
Category: Metabolic

## Description
Cardiolipin (CL) is an important component of the inner mitochondrial membrane where it constitutes about 20% of the total lipid composition. It is essential for the optimal function of numerous enzymes that are involved in mitochondrial energy metabolism (Wikipedia). Cardiolipin biosynthesis occurs mainly in the mitochondria, but there also exists an alternative synthesis route for CDP-diacylglycerol that takes place in the endoplasmic reticulum. This second route may supplement this pathway. All membrane-localized enzymes are coloured dark green in the image. First, dihydroxyacetone phosphate (or glycerone phosphate) from glycolysis is used by the cytosolic enzyme glycerol-3-phosphate dehydrogenase [NAD(+)] to synthesize sn-glycerol 3-phosphate. Second, the mitochondrial outer membrane enzyme glycerol-3-phosphate acyltransferase esterifies an acyl-group to the sn-1 position of sn-glycerol 3-phosphate to form 1-acyl-sn-glycerol 3-phosphate (lysophosphatidic acid or LPA). Third, the enzyme 1-acyl-sn-glycerol-3-phosphate acyltransferase converts LPA into phosphatidic acid (PA or 1,2-diacyl-sn-glycerol 3-phosphate) by esterifying an acyl-group to the sn-2 position of the glycerol backbone. PA is then transferred to the inner mitochondrial membrane to continue cardiolipin synthesis. Fourth, magnesium-dependent phosphatidate cytidylyltransferase catalyzes the conversion of PA into CDP-diacylglycerol. Fifth, CDP-diacylglycerol--glycerol-3-phosphate 3-phosphatidyltransferase synthesizes phosphatidylglycerophosphate (PGP). Sixth, phosphatidylglycerophosphatase and protein-tyrosine phosphatase dephosphorylates PGP to form phosphatidylglycerol (PG). Last, cardiolipin synthase catalyzes the synthesis of cardiolipin by transferring a phosphatidyl group from a second CDP-diacylglycerol to PG. It requires a divalent metal cation cofactor.

## References
PMID 16678169, PMID 21173190, PMID 22409430, PMID 16460752